ModelinRefCondition_gam6p_c (bgoli/cbmpy-dev): Nitrogen metabolism
Organism: an organism or community that the file does not name
5 reactions.
The model file names no subsystems; reactions are grouped by the subsystem or pathway that their identifiers have in BiGG, VMH, KEGG or MetaCyc, so a group may be only a fragment of its pathway.

- 2 H+ + 2 Reduced ferredoxin + Nitrate => H2O + 2 Oxidized ferredoxin + Nitric acid in the cytosol. ferredoxin-nitrate reductase (EC 1.7.7.2), no gene assigned.
- 8 H+ + 6 Reduced ferredoxin + Nitric acid => 2 H2O + Ammonium + 6 Oxidized ferredoxin in the cytosol. Ferredoxin-Nitrite Reductase (EC 1.7.7.1), no gene assigned.
- 3 H+ + Bicarbonate + Cyanate => 2 CO2 + Ammonium in the cytosol. Cyanate aminohydrolase (EC 4.2.1.104), no gene assigned.
- 2 H+ + 2-Oxoglutarate + L-Glutamine + 2 Reduced ferredoxin => 2 L-Glutamate + 2 Oxidized ferredoxin in the cytosol. L-glutamate_ferredoxin oxidoreductase (EC 1.4.7.1), no gene assigned.
- NADH + CO2 + Ammonium + 5,10-Methylenetetrahydrofolate => NAD+ + 5,6,7,8-Tetrahydrofolate + Glycine in the cytosol. glycine cleavage system, cytosol (EC 1.4.4.2, 1.8.1.4, 2.1.2.10), no gene assigned.